Nucleotide salvage pathway in Intestinimonas nov ERR171285
Subsystem of AGORA2 Intestinimonas nov ERR171285, a genome-scale metabolic model of Intestinimonas nov ERR171285, version 2.01. It holds 3 reactions and 2 genes.
Reactions are grouped by the subsystem they have in other AGORA2 strains.

- Guanine + 5-Phospho-alpha-D-ribose 1-diphosphate → GMP + Diphosphate in the cytoplasm. Guanine Phosphoribosyltransferase (EC 2.4.2.22, 2.4.2.7, 2.4.2.8), encoded by ERR171285.contigs.RAST.CDS.2460. Rhea 25427; KEGG R01229; MetaNetX MNXR100409.
- Hypoxanthine + 5-Phospho-alpha-D-ribose 1-diphosphate → IMP + Diphosphate in the cytoplasm. Hypoxanthine Phosphoribosyltransferase (Hypoxanthine) (EC 2.4.2.8), encoded by ERR171285.contigs.RAST.CDS.2460. Rhea 17976; KEGG R01132; MetaNetX MNXR100752.
- 5-Phospho-alpha-D-ribose 1-diphosphate + uracil → Diphosphate + UMP in the cytoplasm. uracil phosphoribosyltransferase (EC 2.4.2.9), encoded by unknown gene and ERR171285.contigs.RAST.CDS.2295. KEGG R00966; MetaNetX MNXR105142.